Carbohydrates and related molecules in an organism or community that the file does not name
Subsystem of E3M18 (sirno/niche_expansion_data), a genome-scale metabolic model of an organism or community that the file does not name. It holds 4 reactions and 4 genes.
The model file names no subsystems; reactions are grouped by the subsystem or pathway that their identifiers have in BiGG, VMH, KEGG or MetaCyc, so a group may be only a fragment of its pathway.

- L-Arabinose + H+ + NADPH <-> NADP+ + L Arabinitol in the cytosol. Arabinose reductase (EC 1.1.1.2, 1.1.1.21), encoded by SEED_fig_6666666_289143_peg_3458.
- H2O + Formamide -> Formate + Ammonium in the cytosol. FORAMD (EC 3.5.1.49), no gene assigned.
- ATP + 2-Inosose -> ADP + Dihydroxyacetone phosphate + 2 H+ + Malonate semialdehyde in the cytosol. Inositol catabolic reactions  lumped, encoded by SEED_fig_6666666_289143_peg_1596 and SEED_fig_6666666_289143_peg_1597.
- Beta D glucose 6 phosphate <-> Beta D Glucose 1 phosphate in the cytosol. B phosphoglucomutase (EC 5.4.2.6), encoded by SEED_fig_6666666_289143_peg_251.